A KEGG organism pathway
Organism: Massilia endophytica (Prokaryotes > Bacteria > Betaproteobacteria > Massilia) (part 2 of 2)
Projected from a reference pathway through KEGG orthologs, so not all of it need apply to this organism.

## Reaction sequence 12
Step 4: ADP => ATP. ATP + NDP <=> ADP + Nucleoside triphosphate (R00331, EC 2.7.4.6). Catalysed by nucleoside-diphosphate kinase: ndk.

## Reaction sequence 13
Step 1: Octanoyl-[acp] => [Lipoyl-carrier protein E2]-N6-octanoyl-L-lysine. Octanoyl-[acp] + Lipoyl-carrier protein E2 <=> [Lipoyl-carrier protein E2]-N6-octanoyl-L-lysine + Acyl-carrier protein (R12427, EC 2.3.1.181). Catalysed by lipoyl(octanoyl) transferase: lipB (LSQ66_22220).
Step 2: [Lipoyl-carrier protein E2]-N6-octanoyl-L-lysine => Enzyme N6-(dihydrolipoyl)lysine. [Lipoyl-carrier protein E2]-N6-octanoyl-L-lysine + [Fe-S] cluster scaffold protein carrying a [4Fe-4S]2+ cluster + 2 S-Adenosyl-L-methionine + 2 Reduced [2Fe-2S] ferredoxin + 8 H+ <=> Enzyme N6-(dihydrolipoyl)lysine + [Fe-S] cluster scaffold protein + 2 Hydrogen sulfide + 4 Fe2+ + 2 L-Methionine + 2 5'-Deoxyadenosine + 2 Oxidized [2Fe-2S] ferredoxin (R12423, EC 2.8.1.8). Catalysed by lipoyl synthase: lipA (LSQ66_22225).
Step 3: From the substrate of step 1: Octanoyl-[acp] => [Glycine cleavage system H]-N6-octanoyl-L-lysine. Octanoyl-[acp] + Glycine cleavage system H <=> [Glycine cleavage system H]-N6-octanoyl-L-lysine + Acyl-carrier protein (R12428, EC 2.3.1.181). Catalysed by lipoyl(octanoyl) transferase: lipB.
Step 4: [Glycine cleavage system H]-N6-octanoyl-L-lysine => Dihydrolipoylprotein. [Glycine cleavage system H]-N6-octanoyl-L-lysine + [Fe-S] cluster scaffold protein carrying a [4Fe-4S]2+ cluster + 2 S-Adenosyl-L-methionine + 2 Reduced [2Fe-2S] ferredoxin + 8 H+ <=> Dihydrolipoylprotein + [Fe-S] cluster scaffold protein + 2 Hydrogen sulfide + 4 Fe2+ + 2 L-Methionine + 2 5'-Deoxyadenosine + 2 Oxidized [2Fe-2S] ferredoxin (R12424, EC 2.8.1.8). Catalysed by lipoyl synthase: lipA.

## Reaction sequence 14
Step 1: L-Glutamate => gamma-L-Glutamyl-L-cysteine. ATP + L-Glutamate + L-Cysteine <=> ADP + Orthophosphate + gamma-L-Glutamyl-L-cysteine (R00894, EC 6.3.2.2). Catalysed by glutamate---cysteine ligase: gshA (LSQ66_00525), gshA (LSQ66_21265).
Step 2: gamma-L-Glutamyl-L-cysteine => Glutathione. ATP + gamma-L-Glutamyl-L-cysteine + Glycine <=> ADP + Orthophosphate + Glutathione (R00497, EC 6.3.2.3). Catalysed by glutathione synthase: gshB (LSQ66_00530).

## Reaction sequence 15 (genes listed for only part of it)
Step 1: Malonyl-[acyl-carrier protein] => Malonyl-[acp] methyl ester. S-Adenosyl-L-methionine + Malonyl-[acyl-carrier protein] <=> S-Adenosyl-L-homocysteine + Malonyl-[acp] methyl ester (R09543, EC 2.1.1.197). Catalysed by malonyl-CoA O-methyltransferase: LSQ66_01300.
Step 2: Malonyl-[acp] methyl ester => 3-Ketoglutaryl-[acp] methyl ester. Malonyl-[acp] methyl ester + Malonyl-[acyl-carrier protein] <=> 3-Ketoglutaryl-[acp] methyl ester + CO2 + Acyl-carrier protein (R10115, EC 2.3.1.179). Catalysed by 3-oxoacyl-[acyl-carrier-protein] synthase II: fabF (LSQ66_12330).
Step 3: 3-Ketoglutaryl-[acp] methyl ester => 3-Hydroxyglutaryl-[acp] methyl ester. 3-Ketoglutaryl-[acp] methyl ester + NADPH + H+ <=> 3-Hydroxyglutaryl-[acp] methyl ester + NADP+ (R10116, EC 1.1.1.100). Catalysed by 3-oxoacyl-[acyl-carrier protein] reductase: LSQ66_03700, LSQ66_04470, LSQ66_06730, fabG (LSQ66_12340).
Step 4: 3-Hydroxyglutaryl-[acp] methyl ester => Enoylglutaryl-[acp] methyl ester. 3-Hydroxyglutaryl-[acp] methyl ester <=> Enoylglutaryl-[acp] methyl ester + H2O (R10117, EC 4.2.1.59). Catalysed by 3-hydroxyacyl-[acyl-carrier-protein] dehydratase: fabZ (LSQ66_10465).
Step 5: Enoylglutaryl-[acp] methyl ester => Glutaryl-[acp] methyl ester. Enoylglutaryl-[acp] methyl ester + NADPH + H+ <=> Glutaryl-[acp] methyl ester + NADP+ (R10118, EC 1.3.1.10). Catalysed by enoyl-[acyl-carrier protein] reductase I: fabI (LSQ66_06165).
Step 6: Glutaryl-[acp] methyl ester => 3-Ketopimeloyl-[acp] methyl ester. Glutaryl-[acp] methyl ester + Malonyl-[acyl-carrier protein] <=> 3-Ketopimeloyl-[acp] methyl ester + CO2 + Acyl-carrier protein (R10119, EC 2.3.1.179). Catalysed by 3-oxoacyl-[acyl-carrier-protein] synthase II: fabF.
Step 7: 3-Ketopimeloyl-[acp] methyl ester => 3-Hydroxypimeloyl-[acp] methyl ester. 3-Ketopimeloyl-[acp] methyl ester + NADPH + H+ <=> 3-Hydroxypimeloyl-[acp] methyl ester + NADP+ (R10120, EC 1.1.1.100). Catalysed by 3-oxoacyl-[acyl-carrier protein] reductase: LSQ66_03700, LSQ66_04470, LSQ66_06730, fabG.
Step 8: 3-Hydroxypimeloyl-[acp] methyl ester => Enoylpimeloyl-[acp] methyl ester. 3-Hydroxypimeloyl-[acp] methyl ester <=> Enoylpimeloyl-[acp] methyl ester + H2O (R10121, EC 4.2.1.59). Catalysed by 3-hydroxyacyl-[acyl-carrier-protein] dehydratase: fabZ.
Step 9: Enoylpimeloyl-[acp] methyl ester => Pimeloyl-[acyl-carrier protein] methyl ester. Enoylpimeloyl-[acp] methyl ester + NADPH + H+ <=> Pimeloyl-[acyl-carrier protein] methyl ester + NADP+ (R10122, EC 1.3.1.10). Catalysed by enoyl-[acyl-carrier protein] reductase I: fabI.
Step 10: Pimeloyl-[acyl-carrier protein] methyl ester => Pimeloyl-[acyl-carrier protein]. Reaction R09725. No gene is listed for this step.

## Reaction sequence 16
Step 1: L-Glutamine => Carbamoyl phosphate. 2 ATP + L-Glutamine + HCO3- + H2O <=> 2 ADP + Orthophosphate + L-Glutamate + Carbamoyl phosphate (R00575, EC 6.3.5.5). Catalysed by carbamoyl-phosphate synthase large subunit: carB (LSQ66_06355); carbamoyl-phosphate synthase small subunit: carA (LSQ66_06350), carA (LSQ66_08260).
Step 2: Carbamoyl phosphate => N-Carbamoyl-L-aspartate. Carbamoyl phosphate + L-Aspartate <=> Orthophosphate + N-Carbamoyl-L-aspartate (R01397, EC 2.1.3.2). Catalysed by aspartate carbamoyltransferase catalytic subunit: LSQ66_17795.
Step 3: N-Carbamoyl-L-aspartate => (S)-Dihydroorotate. (S)-Dihydroorotate + H2O <=> N-Carbamoyl-L-aspartate (R01993, EC 3.5.2.3). Catalysed by dihydroorotase: LSQ66_17790, pyrC (LSQ66_20005).
Step 4: (S)-Dihydroorotate => Orotate. (S)-Dihydroorotate + Quinone <=> Orotate + Hydroquinone (R01868, EC 1.3.5.2). Catalysed by dihydroorotate dehydrogenase: LSQ66_15975.
Step 5: Orotate + 5-Phospho-alpha-D-ribose 1-diphosphate => Orotidine 5'-phosphate. Orotidine 5'-phosphate + Diphosphate <=> Orotate + 5-Phospho-alpha-D-ribose 1-diphosphate (R01870, EC 2.4.2.10). Catalysed by orotate phosphoribosyltransferase: pyrE (LSQ66_00585).
Step 6: Orotidine 5'-phosphate => UMP. Orotidine 5'-phosphate <=> UMP + CO2 (R00965, EC 4.1.1.23). Catalysed by orotidine-5'-phosphate decarboxylase: pyrF (LSQ66_02895).

## Reaction sequence 17 (genes listed for only part of it)
Step 1: Sulfur-carrier protein => Adenylyl-[sulfur-carrier protein]. Reaction R07459. No gene is listed for this step.
Step 2: Adenylyl-[sulfur-carrier protein] => Thiocarboxy-[sulfur-carrier protein]. Reaction R07461. No gene is listed for this step.
Step 3: New starting compound: L-Tyrosine => Iminoglycine. Reaction R10246. No gene is listed for this step.
Step 4: 1-Deoxy-D-xylulose 5-phosphate + Iminoglycine + Thiocarboxy-[sulfur-carrier protein] => 2-[(2R,5Z)-2-Carboxy-4-methylthiazol-5(2H)-ylidene]ethyl phosphate. 1-Deoxy-D-xylulose 5-phosphate + Iminoglycine + Thiocarboxy-[sulfur-carrier protein] <=> 2-[(2R,5Z)-2-Carboxy-4-methylthiazol-5(2H)-ylidene]ethyl phosphate + Sulfur-carrier protein + 2 H2O (R10247, EC 2.8.1.10). Catalysed by thiazole synthase: LSQ66_01035.
Step 5: 2-[(2R,5Z)-2-Carboxy-4-methylthiazol-5(2H)-ylidene]ethyl phosphate => 2-(2-Carboxy-4-methylthiazol-5-yl)ethyl phosphate. Reaction R09977. No gene is listed for this step.
Step 6: New starting compound: Aminoimidazole ribotide => 4-Amino-2-methyl-5-(phosphooxymethyl)pyrimidine. Aminoimidazole ribotide + S-Adenosyl-L-methionine <=> 4-Amino-2-methyl-5-(phosphooxymethyl)pyrimidine + 5'-Deoxyadenosine + L-Methionine + Formate + CO (R03472, EC 4.1.99.17). Catalysed by phosphomethylpyrimidine synthase: thiC (LSQ66_01025).
Step 7: 4-Amino-2-methyl-5-(phosphooxymethyl)pyrimidine => 4-Amino-5-hydroxymethyl-2-methylpyrimidine diphosphate. ATP + 4-Amino-2-methyl-5-(phosphooxymethyl)pyrimidine <=> ADP + 4-Amino-5-hydroxymethyl-2-methylpyrimidine diphosphate (R04509, EC 2.7.4.7). Catalysed by hydroxymethylpyrimidine/phosphomethylpyrimidine kinase: LSQ66_01040, LSQ66_17850.
Step 8: 4-Amino-5-hydroxymethyl-2-methylpyrimidine diphosphate + 2-(2-Carboxy-4-methylthiazol-5-yl)ethyl phosphate => Thiamin monophosphate. 4-Amino-5-hydroxymethyl-2-methylpyrimidine diphosphate + 2-(2-Carboxy-4-methylthiazol-5-yl)ethyl phosphate <=> Thiamin monophosphate + Diphosphate + CO2 (R10712, EC 2.5.1.3). Catalysed by thiamine-phosphate pyrophosphorylase: thiE (LSQ66_01045).
Step 9: Thiamin monophosphate => Thiamin diphosphate. ATP + Thiamin monophosphate <=> ADP + Thiamin diphosphate (R00617, EC 2.7.4.16). Catalysed by thiamine-monophosphate kinase: thiL (LSQ66_18655).

## Reaction sequence 18 (genes listed for only part of it)
Step 1: D-Erythrose 4-phosphate <=> 4-Phospho-D-erythronate. Reaction R01825. No gene is listed for this step.
Step 2: 4-Phospho-D-erythronate <=> 2-Oxo-3-hydroxy-4-phosphobutanoate. Reaction R04210. No gene is listed for this step.
Step 3: 2-Oxo-3-hydroxy-4-phosphobutanoate <=> O-Phospho-4-hydroxy-L-threonine. O-Phospho-4-hydroxy-L-threonine + 2-Oxoglutarate <=> 2-Oxo-3-hydroxy-4-phosphobutanoate + L-Glutamate (R05085, EC 2.6.1.52). Catalysed by phosphoserine aminotransferase: serC (LSQ66_03450).
Step 4: O-Phospho-4-hydroxy-L-threonine => 2-Amino-3-oxo-4-phosphonooxybutyrate. O-Phospho-4-hydroxy-L-threonine + NAD+ <=> 2-Amino-3-oxo-4-phosphonooxybutyrate + NADH + H+ (R05681, EC 1.1.1.262). Catalysed by 4-hydroxythreonine-4-phosphate dehydrogenase: pdxA (LSQ66_19580).
Step 5: 2-Amino-3-oxo-4-phosphonooxybutyrate => 3-Amino-2-oxopropyl phosphate. 2-Amino-3-oxo-4-phosphonooxybutyrate <=> 3-Amino-2-oxopropyl phosphate + CO2 (R07406, EC 1.1.1.262). Catalysed by 4-hydroxythreonine-4-phosphate dehydrogenase: pdxA.
Step 6: 3-Amino-2-oxopropyl phosphate => Pyridoxine phosphate. 3-Amino-2-oxopropyl phosphate + 1-Deoxy-D-xylulose 5-phosphate <=> Pyridoxine phosphate + Orthophosphate + 2 H2O (R05838, EC 2.6.99.2). Catalysed by pyridoxine 5-phosphate synthase: pdxJ (LSQ66_12265).
Step 7: Pyridoxine phosphate => Pyridoxal phosphate. Pyridoxine phosphate + Oxygen <=> Hydrogen peroxide + Pyridoxal phosphate (R00278, EC 1.4.3.5). Catalysed by pyridoxamine 5'-phosphate oxidase: pdxH (LSQ66_18730).

## Reaction sequence 19 (genes listed for only part of it)
Step 1: L-Tryptophan => L-Formylkynurenine. L-Tryptophan + Oxygen <=> L-Formylkynurenine (R00678, EC 1.13.11.11). Catalysed by tryptophan 2,3-dioxygenase: kynA (LSQ66_12760).
Step 2: L-Formylkynurenine => L-Kynurenine. Reaction R01959. No gene is listed for this step.
Step 3: L-Kynurenine => 3-Hydroxy-L-kynurenine. Reaction R01960. No gene is listed for this step.
Step 4: 3-Hydroxy-L-kynurenine => 3-Hydroxyanthranilate. 3-Hydroxy-L-kynurenine + H2O <=> 3-Hydroxyanthranilate + L-Alanine (R02668, EC 3.7.1.3). Catalysed by kynureninase: kynU (LSQ66_12755).
Step 5: 3-Hydroxyanthranilate => 2-Amino-3-carboxymuconate semialdehyde. Reaction R02665. No gene is listed for this step.
Step 6: 2-Amino-3-carboxymuconate semialdehyde => Quinolinate. Quinolinate + H2O <=> 2-Amino-3-carboxymuconate semialdehyde (R04293). Non-enzymatic.
Step 7: Quinolinate => Nicotinate D-ribonucleotide. Reaction R03348 (nadC), as in step 3 of reaction sequence 8.
Step 8: Nicotinate D-ribonucleotide => Deamino-NAD+. Reaction R03005 (nadD), as in step 4 of reaction sequence 8.
Step 9: Deamino-NAD+ => NAD+. Reaction R00257 (LSQ66_05545), as in step 5 of reaction sequence 8.

## Reaction sequence 20 (genes listed for only part of it)
Step 1: L-Valine <=> 3-Methyl-2-oxobutanoic acid. L-Valine + 2-Oxoglutarate <=> 3-Methyl-2-oxobutanoic acid + L-Glutamate (R01214, EC 2.6.1.42). Catalysed by branched-chain amino acid aminotransferase: LSQ66_05055.
Step 2: 3-Methyl-2-oxobutanoic acid => 2-Dehydropantoate. 5,10-Methylenetetrahydrofolate + 3-Methyl-2-oxobutanoic acid + H2O <=> Tetrahydrofolate + 2-Dehydropantoate (R01226, EC 2.1.2.11). Catalysed by 3-methyl-2-oxobutanoate hydroxymethyltransferase: panB (LSQ66_19000).
Step 3: 2-Dehydropantoate => (R)-Pantoate. (R)-Pantoate + NADP+ <=> 2-Dehydropantoate + NADPH + H+ (R02472, EC 1.1.1.169). Catalysed by 2-dehydropantoate 2-reductase: LSQ66_05450.
Step 4: New starting compound: L-Aspartate => beta-Alanine. Reaction R00489. No gene is listed for this step.
Step 5: (R)-Pantoate + beta-Alanine => Pantothenate. ATP + (R)-Pantoate + beta-Alanine <=> AMP + Diphosphate + Pantothenate (R02473, EC 6.3.2.1). Catalysed by pantoate--beta-alanine ligase: panC (LSQ66_12655).

## Reaction sequence 21 (genes listed for only part of it)
Step 1: Tetrahydrofolate => 5,10-Methylenetetrahydrofolate. 5,10-Methylenetetrahydrofolate + Glycine + H2O <=> Tetrahydrofolate + L-Serine (R00945, EC 2.1.2.1). Catalysed by glycine hydroxymethyltransferase: LSQ66_04765.
Step 2: 5,10-Methylenetetrahydrofolate <=> 5,10-Methenyltetrahydrofolate. 5,10-Methylenetetrahydrofolate + NADP+ <=> 5,10-Methenyltetrahydrofolate + NADPH (R01220, EC 1.5.1.5). Catalysed by methylenetetrahydrofolate dehydrogenase (NADP+) / methenyltetrahydrofolate cyclohydrolase: folD (LSQ66_16290).
Step 3: 5,10-Methenyltetrahydrofolate <=> 10-Formyltetrahydrofolate. 5,10-Methenyltetrahydrofolate + H2O <=> 10-Formyltetrahydrofolate + H+ (R01655, EC 3.5.4.9). Catalysed by methylenetetrahydrofolate dehydrogenase (NADP+) / methenyltetrahydrofolate cyclohydrolase: folD.
Step 4: 10-Formyltetrahydrofolate => Tetrahydrofolate. Reaction R00943. No gene is listed for this step.

## Further reactions
* Uroporphyrinogen III => Precorrin 2. 2 S-Adenosyl-L-methionine + Uroporphyrinogen III <=> 2 S-Adenosyl-L-homocysteine + Precorrin 2 (R03194, EC 2.1.1.107). Catalysed by uroporphyrin-III C-methyltransferase: cobA (LSQ66_04245); uroporphyrinogen III methyltransferase / synthase: LSQ66_05490.
* Sirohydrochlorin => Cobalt-sirohydrochlorin. Sirohydrochlorin + Cobalt ion <=> Cobalt-sirohydrochlorin + 2 H+ (R05807, EC 4.99.1.3). Catalysed by sirohydrochlorin cobaltochelatase: LSQ66_04230.
* Cobyrinate => Cob(II)yrinate a,c diamide. Cobyrinate + 2 L-Glutamine + 2 ATP + 2 H2O <=> Cob(II)yrinate a,c diamide + 2 L-Glutamate + 2 ADP + 2 Orthophosphate (R05815, EC 6.3.5.11). Catalysed by cobyrinic acid a,c-diamide synthase: LSQ66_04370.
* Hydrogenobyrinate => Hydrogenobyrinate a,c diamide. Hydrogenobyrinate + 2 L-Glutamine + 2 ATP + 2 H2O <=> Hydrogenobyrinate a,c diamide + 2 Orthophosphate + 2 L-Glutamate + 2 ADP (R05224, EC 6.3.5.9). Catalysed by cobyrinic acid a,c-diamide synthase: LSQ66_04370.
* Demethylmenaquinol => Menaquinol. Demethylmenaquinol + S-Adenosyl-L-methionine <=> Menaquinol + S-Adenosyl-L-homocysteine (R09736, EC 2.1.1.163). Catalysed by demethylmenaquinone methyltransferase / 2-methoxy-6-polyprenyl-1,4-benzoquinol methylase: ubiE.
* Coproporphyrin III => Fe-coproporphyrin III. Fe-coproporphyrin III + 2 H+ <=> Coproporphyrin III + Fe2+ (R11329, EC 4.99.1.9). Catalysed by protoporphyrin/coproporphyrin ferrochelatase: hemH.
* D-Mannose 1-phosphate => GDP-mannose. GTP + D-Mannose 1-phosphate <=> Diphosphate + GDP-mannose (R00885, EC 2.7.7.13). Catalysed by mannose-1-phosphate guanylyltransferase: LSQ66_04015, LSQ66_23020.
* D-Glucose 1-phosphate => UDP-glucose. UTP + D-Glucose 1-phosphate <=> Diphosphate + UDP-glucose (R00289, EC 2.7.7.9). Catalysed by UTP--glucose-1-phosphate uridylyltransferase: galU (LSQ66_10615).
* beta-D-Glucuronoside => D-Glucuronate. H2O + beta-D-Glucuronoside <=> D-Glucuronate + Alcohol (R01478, EC 3.2.1.31). Catalysed by beta-glucuronidase: LSQ66_19345.
* Thiamin monophosphate => Thiamine. Thiamin monophosphate + H2O <=> Thiamine + Orthophosphate (R02135, EC 3.1.3.1). Catalysed by alkaline phosphatase: LSQ66_18060, LSQ66_18065.
* 3-Aminopropanal => beta-Alanine. 3-Aminopropanal + NAD+ + H2O <=> beta-Alanine + NADH + H+ (R00904, EC 1.2.1.3). Catalysed by aldehyde dehydrogenase (NAD+): LSQ66_01920.
* 8-Amino-7-(carboxyamino)nonanoate => Dethiobiotin. 8-Amino-7-(carboxyamino)nonanoate + ATP <=> Dethiobiotin + ADP + Orthophosphate (R12934, EC 6.3.3.3). Catalysed by dethiobiotin synthetase: bioD.
* Chorismate => 4-Amino-4-deoxychorismate. Chorismate + L-Glutamine <=> 4-Amino-4-deoxychorismate + L-Glutamate (R01716, EC 2.6.1.85). Catalysed by para-aminobenzoate synthetase / 4-amino-4-deoxychorismate lyase: pabB (LSQ66_21555).
* 4-Amino-4-deoxychorismate => 4-Aminobenzoate. 4-Amino-4-deoxychorismate <=> 4-Aminobenzoate + Pyruvate (R05553, EC 4.1.3.38). Catalysed by para-aminobenzoate synthetase / 4-amino-4-deoxychorismate lyase: pabB.
* Phylloquinone => Phylloquinol. Phylloquinone + NADH + H+ <=> Phylloquinol + NAD+ (R03816, EC 1.6.5.2). Catalysed by NAD(P)H dehydrogenase (quinone): LSQ66_24115; NAD(P)H dehydrogenase (quinone): wrbA (LSQ66_08325), wrbA (LSQ66_24550).
* Heme => Heme O. Heme + H2O + trans,trans-Farnesyl diphosphate <=> Heme O + Diphosphate (R07411, EC 2.5.1.141). Catalysed by heme o synthase: cyoE (LSQ66_01355).
* Heme O => Heme A. Heme O + H2O + 2 Acceptor <=> Heme A + 2 Reduced acceptor (R07412, EC 1.17.99.9). Catalysed by heme a synthase: LSQ66_01350.
* GTP => 7,8-Dihydroneopterin 3'-triphosphate. GTP + H2O <=> 7,8-Dihydroneopterin 3'-triphosphate + Formate (R00424, EC 3.5.4.16). Catalysed by GTP cyclohydrolase IA: folE.
* 7,8-Dihydroneopterin 3'-triphosphate => 6-Pyruvoyltetrahydropterin. 7,8-Dihydroneopterin 3'-triphosphate <=> 6-Pyruvoyltetrahydropterin + Triphosphate (R04286, EC 4.2.3.12). Catalysed by 6-pyruvoyltetrahydropterin/6-carboxytetrahydropterin synthase: queD (LSQ66_09300).
* 4-Methyl-5-(2-phosphooxyethyl)thiazole + 4-Amino-5-hydroxymethyl-2-methylpyrimidine diphosphate => Thiamin monophosphate. 4-Amino-5-hydroxymethyl-2-methylpyrimidine diphosphate + 4-Methyl-5-(2-phosphooxyethyl)thiazole <=> Diphosphate + Thiamin monophosphate (R03223, EC 2.5.1.3). Catalysed by thiamine-phosphate pyrophosphorylase: thiE.
* Menaquinone => Menaquinol. Menaquinone + H+ + NADH <=> Menaquinol + NAD+ (R02964, EC 1.6.5.2). Catalysed by NAD(P)H dehydrogenase (quinone): LSQ66_24115; NAD(P)H dehydrogenase (quinone): wrbA.
* NAD+ => NADP+. ATP + NAD+ <=> ADP + NADP+ (R00104, EC 2.7.1.23). Catalysed by NAD+ kinase: LSQ66_19160.
* Dihydrofolate <=> Folate. Dihydrofolate + NAD+ <=> Folate + NADH + H+ (R02235, EC 1.5.1.3). Catalysed by dihydrofolate reductase: LSQ66_08245.
* Folate => Tetrahydrofolate. Tetrahydrofolate + 2 NAD+ <=> Folate + 2 NADH + 2 H+ (R00937, EC 1.5.1.3). Catalysed by dihydrofolate reductase: LSQ66_08245.
* Tetrahydrofolate <=> THF-L-glutamate. ATP + Tetrahydrofolate + L-Glutamate <=> ADP + Orthophosphate + THF-L-glutamate (R00942, EC 6.3.2.17). Catalysed by dihydrofolate synthase / folylpolyglutamate synthase: folC.
* Folate => Tetrahydrofolate. Tetrahydrofolate + 2 NADP+ <=> Folate + 2 NADPH + 2 H+ (R00940, EC 1.5.1.3). Catalysed by dihydrofolate reductase: LSQ66_08245.
* Dihydrofolate <=> Folate. Dihydrofolate + NADP+ <=> Folate + NADPH + H+ (R02236, EC 1.5.1.3). Catalysed by dihydrofolate reductase: LSQ66_08245.
* 4-Amino-5-hydroxymethyl-2-methylpyrimidine => 4-Amino-2-methyl-5-(phosphooxymethyl)pyrimidine. ATP + 4-Amino-5-hydroxymethyl-2-methylpyrimidine <=> ADP + 4-Amino-2-methyl-5-(phosphooxymethyl)pyrimidine (R03471, EC 2.7.1.49). Catalysed by hydroxymethylpyrimidine/phosphomethylpyrimidine kinase: LSQ66_01040, LSQ66_17850.
* Enzyme N6-(dihydrolipoyl)lysine <=> Enzyme N6-(lipoyl)lysine. Enzyme N6-(dihydrolipoyl)lysine + NAD+ <=> Enzyme N6-(lipoyl)lysine + NADH + H+ (R07618, EC 1.8.1.4). Catalysed by dihydrolipoyl dehydrogenase: lpdA (LSQ66_10140), lpdA (LSQ66_13955), lpdA (LSQ66_16270), LSQ66_22760.
* L-Methionine => S-Adenosyl-L-methionine. Orthophosphate + Diphosphate + S-Adenosyl-L-methionine <=> ATP + L-Methionine + H2O (R00177, EC 2.5.1.6). Catalysed by S-adenosylmethionine synthetase: metK (LSQ66_20440).
* Nicotinate => Nicotinate D-ribonucleotide. Nicotinate D-ribonucleotide + Diphosphate + ADP + Orthophosphate <=> Nicotinate + 5-Phospho-alpha-D-ribose 1-diphosphate + ATP + H2O + H+ (R01724, EC 6.3.4.21). Catalysed by nicotinate phosphoribosyltransferase: pncB (LSQ66_03360).
* Cob(I)alamin => Cobamide coenzyme. ATP + Cob(I)alamin <=> Triphosphate + Cobamide coenzyme (R01492, EC 2.5.1.17). Catalysed by cob(I)alamin adenosyltransferase: LSQ66_01175; cob(I)alamin adenosyltransferase: cobO.
* 3-(4-Hydroxyphenyl)pyruvate => Homogentisate. 3-(4-Hydroxyphenyl)pyruvate + Oxygen <=> Homogentisate + CO2 (R02521, EC 1.13.11.27). Catalysed by 4-hydroxyphenylpyruvate dioxygenase: hppD (LSQ66_20380).
* L-Cysteine => [Enzyme]-S-sulfanylcysteine. [Enzyme]-cysteine + L-Cysteine <=> [Enzyme]-S-sulfanylcysteine + L-Alanine (R07460, EC 2.8.1.7). Catalysed by cysteine desulfurase: LSQ66_13465, LSQ66_23400.
* 7,8-Dihydrobiopterin => Tetrahydrobiopterin. Tetrahydrobiopterin + NADP+ <=> 7,8-Dihydrobiopterin + NADPH + H+ (R11765, EC 1.5.1.3). Catalysed by dihydrofolate reductase: LSQ66_08245.
* THF-polyglutamate <=> THF-polyglutamate. ATP + THF-polyglutamate(n) + L-Glutamate <=> ADP + Orthophosphate + THF-polyglutamate(n+1) (R04241, EC 6.3.2.17). Catalysed by dihydrofolate synthase / folylpolyglutamate synthase: folC.

## Other genes on the map
* LSQ66_21980: SCP2 sterol-binding domain-containing protein [K24843]

The pathway described above: Biosynthesis of cofactors - Massilia endophytica
KEGG pathway meny01240

## Modules complete in this genome
* Riboflavin biosynthesis, plants and bacteria, GTP => riboflavin/FMN/FAD (M00125)
* Tetrahydrofolate biosynthesis, GTP => THF (M00126)
* Adenine ribonucleotide biosynthesis, IMP => ADP,ATP (M00049)
* Pyrimidine ribonucleotide biosynthesis, UMP => UDP/UTP,CDP/CTP (M00052)
* NAD biosynthesis, aspartate => quinolinate => NAD (M00115)
* Ubiquinone biosynthesis, prokaryotes, chorismate (+ polyprenyl-PP) => ubiquinol (M00117)
* Glutathione biosynthesis, glutamate => glutathione (M00118)
* Coenzyme A biosynthesis, pantothenate => CoA (M00120)
* Heme biosynthesis, plants and bacteria, glutamate => heme (M00121)
* Cobalamin biosynthesis, cobyrinate a,c-diamide => cobalamin (M00122)
* Biotin biosynthesis, pimeloyl-ACP/CoA => biotin (M00123)
* Lipoic acid biosynthesis, plants and bacteria, octanoyl-ACP => dihydrolipoyl-E2/H (M00881)
* Molybdenum cofactor biosynthesis, GTP => molybdenum cofactor (M00880)
* Ubiquinone biosynthesis, O2-independent, prokaryotes, chorismate (+ polyprenyl-PP) => ubiquinol (M00989)
